One subsystem of Pseudomonas_E_qingdaonensis_S29_bc29_testmultiplegenomes (TheMEMOLab/SalmonMicrobialGenomeAtlas_SMGA), a genome-scale metabolic model of an organism or community that the file does not name: 18 reactions and 57 genes.
The model file names no subsystems; reactions are grouped by the subsystem or pathway that their identifiers have in BiGG, VMH, KEGG or MetaCyc, so a group may be only a fragment of its pathway.

1. ATP oxaloacetate carboxy lyase transphosphorylatingphosphoenolpyruvate forming, EC 4.1.1.49
   ATP + Oxaloacetate → ADP + CO2 + Phosphoenolpyruvate  (cytosol)
   Genes: Pseudomonas_E_qingdaonensis_S29_bc29__testmultiplegenomes.RAST.CDS.4493 or Pseudomonas_E_qingdaonensis_S29_bc29__testmultiplegenomes.RAST.CDS.4492

2. ATP pyruvate 2 O phosphotransferase, EC 2.7.1.40
   H+ + ADP + Phosphoenolpyruvate → ATP + Pyruvate  (cytosol)
   Genes: Pseudomonas_E_qingdaonensis_S29_bc29__testmultiplegenomes.RAST.CDS.2762 or Pseudomonas_E_qingdaonensis_S29_bc29__testmultiplegenomes.RAST.CDS.2763 or Pseudomonas_E_qingdaonensis_S29_bc29__testmultiplegenomes.RAST.CDS.6118 or Pseudomonas_E_qingdaonensis_S29_bc29__testmultiplegenomes.RAST.CDS.6119

3. pyruvate thiamin diphosphate acetaldehydetransferase decarboxylating, EC 1.2.4.1, 2.2.1.6, 4.1.1.1
   H+ + Thiamine diphosphate + Pyruvate → CO2 + Hydroxy ethyl Thiamin diphosphate  (cytosol)
   Genes: (Pseudomonas_E_qingdaonensis_S29_bc29__testmultiplegenomes.RAST.CDS.5843 and (Pseudomonas_E_qingdaonensis_S29_bc29__testmultiplegenomes.RAST.CDS.5842 or Pseudomonas_E_qingdaonensis_S29_bc29__testmultiplegenomes.RAST.CDS.5841)) or Pseudomonas_E_qingdaonensis_S29_bc29__testmultiplegenomes.RAST.CDS.5966 or (Pseudomonas_E_qingdaonensis_S29_bc29__testmultiplegenomes.RAST.CDS.5363 or Pseudomonas_E_qingdaonensis_S29_bc29__testmultiplegenomes.RAST.CDS.1355 or Pseudomonas_E_qingdaonensis_S29_bc29__testmultiplegenomes.RAST.CDS.6019 or Pseudomonas_E_qingdaonensis_S29_bc29__testmultiplegenomes.RAST.CDS.1358 or Pseudomonas_E_qingdaonensis_S29_bc29__testmultiplegenomes.RAST.CDS.5364 or Pseudomonas_E_qingdaonensis_S29_bc29__testmultiplegenomes.RAST.CDS.6017 or Pseudomonas_E_qingdaonensis_S29_bc29__testmultiplegenomes.RAST.CDS.6016 or Pseudomonas_E_qingdaonensis_S29_bc29__testmultiplegenomes.RAST.CDS.6018 or Pseudomonas_E_qingdaonensis_S29_bc29__testmultiplegenomes.RAST.CDS.1356)

4. R00755, EC 4.1.1.1
   Hydroxy ethyl Thiamin diphosphate → Thiamine diphosphate + Acetaldehyde  (cytosol)
   Genes: Pseudomonas_E_qingdaonensis_S29_bc29__testmultiplegenomes.RAST.CDS.5966

5. Acetaldehyde NAD plus oxidoreductase, EC 1.2.1.3, 1.2.1.5
   H2O + NAD+ + Acetaldehyde → 2 H+ + NADH + Acetate  (cytosol)
   Genes: Pseudomonas_E_qingdaonensis_S29_bc29__testmultiplegenomes.RAST.CDS.2860 or Pseudomonas_E_qingdaonensis_S29_bc29__testmultiplegenomes.RAST.CDS.5649 or Pseudomonas_E_qingdaonensis_S29_bc29__testmultiplegenomes.RAST.CDS.5648 or Pseudomonas_E_qingdaonensis_S29_bc29__testmultiplegenomes.RAST.CDS.5025 or Pseudomonas_E_qingdaonensis_S29_bc29__testmultiplegenomes.RAST.CDS.2421 or Pseudomonas_E_qingdaonensis_S29_bc29__testmultiplegenomes.RAST.CDS.5647 or Pseudomonas_E_qingdaonensis_S29_bc29__testmultiplegenomes.RAST.CDS.1775 or Pseudomonas_E_qingdaonensis_S29_bc29__testmultiplegenomes.RAST.CDS.3241 or Pseudomonas_E_qingdaonensis_S29_bc29__testmultiplegenomes.RAST.CDS.5226 or Pseudomonas_E_qingdaonensis_S29_bc29__testmultiplegenomes.RAST.CDS.1011

6. Acetate CoA ligase AMP forming, EC 6.2.1.1
   ATP + CoA + Acetate → H+ + Diphosphate + AMP + Acetyl-CoA  (cytosol)
   Genes: Pseudomonas_E_qingdaonensis_S29_bc29__testmultiplegenomes.RAST.CDS.2429 or (Pseudomonas_E_qingdaonensis_S29_bc29__testmultiplegenomes.RAST.CDS.5812 or Pseudomonas_E_qingdaonensis_S29_bc29__testmultiplegenomes.RAST.CDS.2932 or Pseudomonas_E_qingdaonensis_S29_bc29__testmultiplegenomes.RAST.CDS.2933)

7. Acetaldehyde NADP plus oxidoreductase, EC 1.2.1.3, 1.2.1.4, 1.2.1.5
   H2O + NADP+ + Acetaldehyde → 2 H+ + NADPH + Acetate  (cytosol)
   Genes: Pseudomonas_E_qingdaonensis_S29_bc29__testmultiplegenomes.RAST.CDS.5064

8. ethanol NAD plus oxidoreductase, EC 1.1.1.1, 1.1.1.71
   NAD+ + Ethanol ⇌ H+ + NADH + Acetaldehyde  (cytosol)
   Genes: Pseudomonas_E_qingdaonensis_S29_bc29__testmultiplegenomes.RAST.CDS.1353 or Pseudomonas_E_qingdaonensis_S29_bc29__testmultiplegenomes.RAST.CDS.2419 or Pseudomonas_E_qingdaonensis_S29_bc29__testmultiplegenomes.RAST.CDS.5739 or Pseudomonas_E_qingdaonensis_S29_bc29__testmultiplegenomes.RAST.CDS.2420 or Pseudomonas_E_qingdaonensis_S29_bc29__testmultiplegenomes.RAST.CDS.2274 or Pseudomonas_E_qingdaonensis_S29_bc29__testmultiplegenomes.RAST.CDS.1774 or Pseudomonas_E_qingdaonensis_S29_bc29__testmultiplegenomes.RAST.CDS.1553

9. R03270, EC 1.2.4.1
   Hydroxy ethyl Thiamin diphosphate + Lipoamide → Thiamine diphosphate + S-Acetyldihydrolipoamide  (cytosol)
   Genes: Pseudomonas_E_qingdaonensis_S29_bc29__testmultiplegenomes.RAST.CDS.6016 or Pseudomonas_E_qingdaonensis_S29_bc29__testmultiplegenomes.RAST.CDS.6017 or Pseudomonas_E_qingdaonensis_S29_bc29__testmultiplegenomes.RAST.CDS.6018 or Pseudomonas_E_qingdaonensis_S29_bc29__testmultiplegenomes.RAST.CDS.1356 or Pseudomonas_E_qingdaonensis_S29_bc29__testmultiplegenomes.RAST.CDS.1355 or Pseudomonas_E_qingdaonensis_S29_bc29__testmultiplegenomes.RAST.CDS.5363 or Pseudomonas_E_qingdaonensis_S29_bc29__testmultiplegenomes.RAST.CDS.1358 or Pseudomonas_E_qingdaonensis_S29_bc29__testmultiplegenomes.RAST.CDS.6019 or Pseudomonas_E_qingdaonensis_S29_bc29__testmultiplegenomes.RAST.CDS.5364

10. acetyl CoA enzyme N6 dihydrolipoyllysine S acetyltransferase, EC 2.3.1.12
   CoA + S-Acetyldihydrolipoamide → Acetyl-CoA + Dihydrolipoamide  (cytosol)
   Genes: Pseudomonas_E_qingdaonensis_S29_bc29__testmultiplegenomes.RAST.CDS.5362

11. S Lactate NAD plus oxidoreductase, EC 1.1.1.27
   NAD+ + L-Lactate ⇌ H+ + Pyruvate + NADH  (cytosol)
   Genes: Pseudomonas_E_qingdaonensis_S29_bc29__testmultiplegenomes.RAST.CDS.5763 or Pseudomonas_E_qingdaonensis_S29_bc29__testmultiplegenomes.RAST.CDS.5762

12. 2 phospho D glycerate hydro lyase phosphoenolpyruvate forming, EC 4.2.1.11
   D-Glycerate 2-phosphate ⇌ H2O + Phosphoenolpyruvate  (cytosol)
   Genes: Pseudomonas_E_qingdaonensis_S29_bc29__testmultiplegenomes.RAST.CDS.3278

13. alpha D Glucose 1 phosphate 1 6 phosphomutase, EC 5.4.2.2, 5.4.2.5
   D-Glucose 1-phosphate ⇌ D-Glucose 6-phosphate  (cytosol)
   Genes: Pseudomonas_E_qingdaonensis_S29_bc29__testmultiplegenomes.RAST.CDS.2043 or Pseudomonas_E_qingdaonensis_S29_bc29__testmultiplegenomes.RAST.CDS.5010 or Pseudomonas_E_qingdaonensis_S29_bc29__testmultiplegenomes.RAST.CDS.2044 or Pseudomonas_E_qingdaonensis_S29_bc29__testmultiplegenomes.RAST.CDS.5011

14. 2 Phospho D glycerate 2 3 phosphomutase, EC 5.4.2.1, 5.4.2.11, 5.4.2.12
   D-Glycerate 2-phosphate ⇌ 3-Phospho-D-glycerate  (cytosol)
   Genes: Pseudomonas_E_qingdaonensis_S29_bc29__testmultiplegenomes.RAST.CDS.4390 or Pseudomonas_E_qingdaonensis_S29_bc29__testmultiplegenomes.RAST.CDS.4391

15. ATP 3 phospho D glycerate 1 phosphotransferase, EC 2.7.2.3
   ATP + 3-Phospho-D-glycerate ⇌ ADP + 3-Phospho-D-glyceroyl phosphate  (cytosol)
   Genes: Pseudomonas_E_qingdaonensis_S29_bc29__testmultiplegenomes.RAST.CDS.4273 or Pseudomonas_E_qingdaonensis_S29_bc29__testmultiplegenomes.RAST.CDS.4272

16. D glyceraldehyde 3 phosphate NAD plus oxidoreductase phosphorylating, EC 1.2.1.12, 1.2.1.59
   Phosphate + NAD+ + Glyceraldehyde 3-phosphate ⇌ H+ + NADH + 3-Phospho-D-glyceroyl phosphate  (cytosol)
   Genes: Pseudomonas_E_qingdaonensis_S29_bc29__testmultiplegenomes.RAST.CDS.3475

17. D glyceraldehyde 3 phosphate NADP plus oxidoreductase phosphorylating, EC 1.2.1.13, 1.2.1.59
   H+ + NADPH + 3-Phospho-D-glyceroyl phosphate → Phosphate + NADP+ + Glyceraldehyde 3-phosphate  (cytosol)
   Genes: Pseudomonas_E_qingdaonensis_S29_bc29__testmultiplegenomes.RAST.CDS.611 or Pseudomonas_E_qingdaonensis_S29_bc29__testmultiplegenomes.RAST.CDS.612

18. D glyceraldehyde 3 phosphate aldose ketose isomerase, EC 5.3.1.1
   Glyceraldehyde 3-phosphate ⇌ Dihydroxyacetone phosphate  (cytosol)
   Genes: Pseudomonas_E_qingdaonensis_S29_bc29__testmultiplegenomes.RAST.CDS.5792

Genes: Pseudomonas_E_qingdaonensis_S29_bc29__testmultiplegenomes.RAST.CDS.5843, Pseudomonas_E_qingdaonensis_S29_bc29__testmultiplegenomes.RAST.CDS.5842, Pseudomonas_E_qingdaonensis_S29_bc29__testmultiplegenomes.RAST.CDS.5841, Pseudomonas_E_qingdaonensis_S29_bc29__testmultiplegenomes.RAST.CDS.5966, Pseudomonas_E_qingdaonensis_S29_bc29__testmultiplegenomes.RAST.CDS.5363, Pseudomonas_E_qingdaonensis_S29_bc29__testmultiplegenomes.RAST.CDS.1355, Pseudomonas_E_qingdaonensis_S29_bc29__testmultiplegenomes.RAST.CDS.6019, Pseudomonas_E_qingdaonensis_S29_bc29__testmultiplegenomes.RAST.CDS.1358, Pseudomonas_E_qingdaonensis_S29_bc29__testmultiplegenomes.RAST.CDS.5364, Pseudomonas_E_qingdaonensis_S29_bc29__testmultiplegenomes.RAST.CDS.6017, Pseudomonas_E_qingdaonensis_S29_bc29__testmultiplegenomes.RAST.CDS.6016, Pseudomonas_E_qingdaonensis_S29_bc29__testmultiplegenomes.RAST.CDS.6018, Pseudomonas_E_qingdaonensis_S29_bc29__testmultiplegenomes.RAST.CDS.1356, Pseudomonas_E_qingdaonensis_S29_bc29__testmultiplegenomes.RAST.CDS.2762, Pseudomonas_E_qingdaonensis_S29_bc29__testmultiplegenomes.RAST.CDS.2763, Pseudomonas_E_qingdaonensis_S29_bc29__testmultiplegenomes.RAST.CDS.6118, Pseudomonas_E_qingdaonensis_S29_bc29__testmultiplegenomes.RAST.CDS.6119, Pseudomonas_E_qingdaonensis_S29_bc29__testmultiplegenomes.RAST.CDS.2429, Pseudomonas_E_qingdaonensis_S29_bc29__testmultiplegenomes.RAST.CDS.5812, Pseudomonas_E_qingdaonensis_S29_bc29__testmultiplegenomes.RAST.CDS.2932, Pseudomonas_E_qingdaonensis_S29_bc29__testmultiplegenomes.RAST.CDS.2933, Pseudomonas_E_qingdaonensis_S29_bc29__testmultiplegenomes.RAST.CDS.4493, Pseudomonas_E_qingdaonensis_S29_bc29__testmultiplegenomes.RAST.CDS.4492, Pseudomonas_E_qingdaonensis_S29_bc29__testmultiplegenomes.RAST.CDS.3278, Pseudomonas_E_qingdaonensis_S29_bc29__testmultiplegenomes.RAST.CDS.5763, Pseudomonas_E_qingdaonensis_S29_bc29__testmultiplegenomes.RAST.CDS.5762, Pseudomonas_E_qingdaonensis_S29_bc29__testmultiplegenomes.RAST.CDS.2860, Pseudomonas_E_qingdaonensis_S29_bc29__testmultiplegenomes.RAST.CDS.5649, Pseudomonas_E_qingdaonensis_S29_bc29__testmultiplegenomes.RAST.CDS.5648, Pseudomonas_E_qingdaonensis_S29_bc29__testmultiplegenomes.RAST.CDS.5025, Pseudomonas_E_qingdaonensis_S29_bc29__testmultiplegenomes.RAST.CDS.2421, Pseudomonas_E_qingdaonensis_S29_bc29__testmultiplegenomes.RAST.CDS.5647, Pseudomonas_E_qingdaonensis_S29_bc29__testmultiplegenomes.RAST.CDS.1775, Pseudomonas_E_qingdaonensis_S29_bc29__testmultiplegenomes.RAST.CDS.3241, Pseudomonas_E_qingdaonensis_S29_bc29__testmultiplegenomes.RAST.CDS.5226, Pseudomonas_E_qingdaonensis_S29_bc29__testmultiplegenomes.RAST.CDS.1011, Pseudomonas_E_qingdaonensis_S29_bc29__testmultiplegenomes.RAST.CDS.5064, Pseudomonas_E_qingdaonensis_S29_bc29__testmultiplegenomes.RAST.CDS.1353, Pseudomonas_E_qingdaonensis_S29_bc29__testmultiplegenomes.RAST.CDS.2419, Pseudomonas_E_qingdaonensis_S29_bc29__testmultiplegenomes.RAST.CDS.5739, Pseudomonas_E_qingdaonensis_S29_bc29__testmultiplegenomes.RAST.CDS.2420, Pseudomonas_E_qingdaonensis_S29_bc29__testmultiplegenomes.RAST.CDS.2274, Pseudomonas_E_qingdaonensis_S29_bc29__testmultiplegenomes.RAST.CDS.1774, Pseudomonas_E_qingdaonensis_S29_bc29__testmultiplegenomes.RAST.CDS.1553, Pseudomonas_E_qingdaonensis_S29_bc29__testmultiplegenomes.RAST.CDS.2043, Pseudomonas_E_qingdaonensis_S29_bc29__testmultiplegenomes.RAST.CDS.5010, Pseudomonas_E_qingdaonensis_S29_bc29__testmultiplegenomes.RAST.CDS.2044, Pseudomonas_E_qingdaonensis_S29_bc29__testmultiplegenomes.RAST.CDS.5011, Pseudomonas_E_qingdaonensis_S29_bc29__testmultiplegenomes.RAST.CDS.5792, Pseudomonas_E_qingdaonensis_S29_bc29__testmultiplegenomes.RAST.CDS.3475, Pseudomonas_E_qingdaonensis_S29_bc29__testmultiplegenomes.RAST.CDS.611, Pseudomonas_E_qingdaonensis_S29_bc29__testmultiplegenomes.RAST.CDS.612, Pseudomonas_E_qingdaonensis_S29_bc29__testmultiplegenomes.RAST.CDS.4273, Pseudomonas_E_qingdaonensis_S29_bc29__testmultiplegenomes.RAST.CDS.4272, Pseudomonas_E_qingdaonensis_S29_bc29__testmultiplegenomes.RAST.CDS.4390, Pseudomonas_E_qingdaonensis_S29_bc29__testmultiplegenomes.RAST.CDS.4391, Pseudomonas_E_qingdaonensis_S29_bc29__testmultiplegenomes.RAST.CDS.5362

Subsystem: Glycolysis / Gluconeogenesis